Primary bile acid biosynthesis in Gardnerella vaginalis
Subsystem of 2702.439 (emmamglass/bacterialvaginosis_interactions), a genome-scale metabolic model of Gardnerella vaginalis. It holds 4 reactions and 1 gene.
The model file names no subsystems; reactions are grouped by the subsystem or pathway that their identifiers have in BiGG, VMH, KEGG or MetaCyc, so a group may be only a fragment of its pathway.
Identifiers like metg:HT051_02635 are KEGG genes, often of other species, which seem to stand in for this genome's matching genes.

- Glycochenodeoxycholate + H2O ⇌ Glycine + Chenodiol in the cytosol. Glycochenodeoxycholate amidohydrolase (EC 3.5.1.24), encoded by metg:HT051_02635.
- Glycocholate + H2O ⇌ Cholate + Glycine in the cytosol. Glycocholate amidohydrolase (EC 3.5.1.24), encoded by metg:HT051_02635.
- Taurocholate + H2O ⇌ Taurine + Cholate in the cytosol. Taurocholate amidohydrolase (EC 3.5.1.24), encoded by metg:HT051_02635.
- Taurochenodeoxycholate + H2O ⇌ Taurine + Chenodiol in the cytosol. chenodeoxycholoyltaurine amidohydrolase (EC 3.5.1.24, 3.5.1.74), encoded by metg:HT051_02635.